KBase model GCF_000767465.1: Inorganic Ion Transport and Metabolism
Organism: Novosphingobium pentaromativorans US6-1
9 reactions and 14 genes.
The model file names no subsystems; reactions are grouped by the subsystem or pathway that their identifiers have in BiGG, VMH, KEGG or MetaCyc, so a group may be only a fragment of its pathway.

reaction | equation | compartment | EC | gene rule | PMID
Cadmium-translocating P-type ATPase | H2O [cytosol] + ATP [cytosol] + Cd2+ [cytosol] -> ADP [cytosol] + Phosphate [cytosol] + H+ [cytosol] + Cd2+ [extracellular space] | several | 3.6.3.3, 3.6.3.46, 3.A.3.-.- | JI59_RS04825 and JI59_RS15360 and JI59_RS22005 and JI59_RS22180 and JI59_RS04510 and JI59_RS22265 and JI59_RS04715 and JI59_RS06970 | -
FMNH2-dependent monooxygenase (sulfoacetate) | O2 + FMNH2 + Sulfoacetate -> H2O + Glyoxalate + FMN + H+ + Sulfite | cytosol | - | JI59_RS19765 | -
iron (II) transport via ABC system | H2O [cytosol] + ATP [cytosol] + Fe2+ [extracellular space] -> ADP [cytosol] + Phosphate [cytosol] + H+ [cytosol] + Fe2+ [cytosol] | several | - | JI59_RS05915 | -
phosphate-transporting ATPase | H2O [cytosol] + ATP [cytosol] + Phosphate [extracellular space] <-> ADP [cytosol] + 2 Phosphate [cytosol] + H+ [cytosol] | several | 3.6.3.27, 3.A.1.7.-, 7.3.2.1 | JI59_RS13710 and JI59_RS13700 and JI59_RS13715 and JI59_RS13705 | -
FMN-dependent monooxygenase (taurine) | O2 + Taurine + FMNH2 -> H2O + FMN + H+ + Sulfite + Aminoacetaldehyde | cytosol | 1.14.14.5 | JI59_RS19765 | -
ATP phosphohydrolase (ferric-ion-transporting) | H2O [cytosol] + ATP [cytosol] + fe3 [extracellular space] -> ADP [cytosol] + Phosphate [cytosol] + H+ [cytosol] + fe3 [cytosol] | several | 3.6.3.30, 7.2.2.e | - | -
Mercury (Hg+2) ABC transporter | H2O [cytosol] + ATP [cytosol] + Hg2+ [cytosol] -> ADP [cytosol] + Phosphate [cytosol] + H+ [cytosol] + Hg2+ [extracellular space] | several | - | JI59_RS04825 and JI59_RS15360 and JI59_RS22005 and JI59_RS04510 and JI59_RS22180 and JI59_RS22265 and JI59_RS04715 and JI59_RS06970 | -
FMNH2-dependent monooxygenase (ethanesulfonate) | O2 + FMNH2 + ethanesulfonate -> H2O + FMN + H+ + Acetaldehyde + Sulfite | cytosol | - | JI59_RS19765 | -
FMNH2-dependent monooxygenase | O2 + FMNH2 + Isethionate -> H2O + FMN + H+ + Sulfite + Glycolaldehyde | cytosol | 1.14.14.5 | JI59_RS19765 | -

Genes: JI59_RS04825, JI59_RS15360, JI59_RS22005, JI59_RS22180, JI59_RS04510, JI59_RS22265, JI59_RS04715, JI59_RS06970, JI59_RS19765, JI59_RS05915, JI59_RS13710, JI59_RS13700, JI59_RS13715, JI59_RS13705